Corynebacterium_ureicelerivorans (opencobra/cobratoolbox): Heme synthesis
Organism: Corynebacterium ureicelerivorans
10 reactions and 9 genes.

- L-Glutamate 1-semialdehyde <=> 5-Amino-4-oxopentanoate in the cytosol. glutamate-1-semialdehyde aminotransferase (EC 5.4.3.8), encoded by g.244935.CDS.515.
- 2 5-Amino-4-oxopentanoate => 2 H2O + H+ + Porphobilinogen in the cytosol. porphobilinogen synthase (EC 4.2.1.24), encoded by g.244935.CDS.881.
- H2O + 4 Porphobilinogen => 4 Ammonium + Hydroxymethylbilane in the cytosol. hydroxymethylbilane synthase (EC 2.5.1.61, 4.3.1.8), encoded by g.244935.CDS.646.
- Hydroxymethylbilane => H2O + Uroporphyrinogen III in the cytosol. uroporphyrinogen-III synthase (EC 4.2.1.75), encoded by g.244935.CDS.230.
- 4 H+ + Uroporphyrinogen III => 4 CO2 + Coproporphyrinogen III in the cytosol. uroporphyrinogen decarboxylase (uroporphyrinogen III) (EC 4.1.1.37), encoded by g.244935.CDS.347.
- 2 H+ + O2 + Coproporphyrinogen III => 2 H2O + 2 CO2 + Protoporphyrinogen IX in the cytosol. coproporphyrinogen oxidase (O2 required) (EC 1.3.3.3), encoded by g.244935.CDS.1718.
- 3 O2 + 2 Protoporphyrinogen IX => 6 H2O + 2 Protoporphyrin in the cytosol. protoporphyrin hydrolase, encoded by g.244935.CDS.979.
- Fe2+ + Protoporphyrin => 2 H+ + Protoheme in the cytosol. Ferrochelatase, cytosol, encoded by g.244935.CDS.1809.
- H2O + Protoheme + Farnesyl diphosphate => Diphosphate + Heme O in the cytosol. Heme O synthase (EC 2.5.1.-), encoded by g.244935.CDS.1264.
- 4 H+ + UroporphyrinogenI => 4 CO2 + Coproporphyrinogen I in the cytosol. uroporphyrinogen decarboxylase (uroporphyrinogen I), encoded by g.244935.CDS.347.

Genes: g.244935.CDS.1718, g.244935.CDS.1809, g.244935.CDS.515, g.244935.CDS.1264, g.244935.CDS.646, g.244935.CDS.881, g.244935.CDS.979, g.244935.CDS.230, g.244935.CDS.347